AGORA2 Escherichia coli P0299438 8: genome-scale metabolic model of Escherichia coli P0299438 8 (version 2.01)
AGORA2 reconstructs the metabolism of human-associated microbes: drafts from KBase/ModelSEED refined with the DEMETER pipeline (Heinken et al. 2023, PMID 36658342).

The model has 3189 reactions, 2607 metabolites and 906 genes. Metabolites by compartment: cytosol 1499, extracellular space 554, periplasm 554.

Subsystems (reactions, genes):
- Transport, periplasmatic: 1144, 0
- Exchange/demand reaction: 576, 104
- Glycerophospholipid metabolism: 190, 28
- Drug metabolism: 185, 4
- Fatty acid synthesis: 126, 9
- Nucleotide interconversion: 77, 46
- Cell wall biosynthesis: 36, 23
- Reactions with no subsystem: 36, 11
- Arginine and proline metabolism: 35, 29
- Glycolysis/gluconeogenesis: 33, 41
- Lipopolysaccharide biosynthesis: 30, 22
- Valine, leucine, and isoleucine metabolism: 29, 30
- Ubiquinone and other terpenoid-quinone biosynthesis: 28, 17
- Phenylalanine metabolism: 26, 29
- Pentose phosphate pathway: 26, 20
- Citric acid cycle: 25, 33
- Pyruvate metabolism: 24, 35
- Folate metabolism: 24, 19
- Pyrimidine synthesis: 23, 17
- Methionine and cysteine metabolism: 20, 22
- Glycine, serine, alanine, and threonine metabolism: 20, 25
- Vitamin B12 metabolism: 20, 11
- Starch and sucrose metabolism: 20, 15
- Peptide metabolism: 18, 8
- NAD metabolism: 18, 16
- Fructose and mannose metabolism: 18, 16
- Biotin metabolism: 17, 9
- Glyoxylate and dicarboxylate metabolism: 17, 24
- Pentose and glucuronate interconversions: 16, 15
- Terpenoid backbone biosynthesis: 16, 9
- Tyrosine metabolism: 15, 15
- Lysine metabolism: 15, 12
- Purine catabolism: 15, 15
- Thiamine metabolism: 14, 14
- Vitamin B2 metabolism: 14, 13
- Vitamin B6 metabolism: 13, 12
- Aminosugar metabolism: 13, 12
- Purine synthesis: 13, 12
- CoA synthesis: 12, 10
- Histidine metabolism: 12, 9
- Pyrimidine catabolism: 12, 7
- Propanoate metabolism: 11, 14
- Glutamate metabolism: 11, 19
- Tryptophan metabolism: 11, 12
- Galactose metabolism: 11, 11
- Fatty acid oxidation: 10, 7
- Alanine and aspartate metabolism: 10, 13
- Butanoate metabolism: 9, 8
- Heme synthesis: 9, 8
- Glutathione metabolism: 8, 14
- Sulfur metabolism: 8, 10
- Urea cycle: 7, 10
- Ascorbate and aldarate metabolism: 6, 4
- Nitrogen metabolism: 6, 3
- Unassigned: 5, 3
- Nucleotide salvage pathway: 4, 4
- Others: 4, 4
- Cholesterol metabolism: 4, 3
- Bile acid metabolism: 3, 0
- Tetrahydrobiopterin metabolism: 3, 2
- Plant polysaccharide degradation: 3, 1
- Inositol phosphate metabolism: 3, 1
- ROS detoxification: 3, 6
- Aminobenzoate degradation: 2, 2
- Beta-alanine metabolism: 2, 2
- Biosynthesis of siderophore group nonribosomal peptides: 2, 2
- Nucleotide sugar metabolism: 2, 5
- tRNA Charging: 2, 2
- Carbon fixation pathways in prokaryotes: 1, 2
- Benzoate degradation: 1, 0
- Transport, extracellular: 1, 0
- Heparan sulfate degradation: 1, 1
- Miscellaneous: 1, 2
- Squalene and cholesterol synthesis: 1, 1
- Oxidative phosphorylation: 1, 1
- Selenoamino acid metabolism: 1, 1
- Naphthalene degradation: 1, 1